1338 (emmaatlls/git_repository_emma): Cell Envelope Biosynthesis
Organism: an organism or community that the file does not name
38 reactions and 31 genes.
The model file names no subsystems; reactions are grouped by the subsystem or pathway that their identifiers have in BiGG, VMH, KEGG or MetaCyc, so a group may be only a fragment of its pathway.

1. 3-hydroxyacyl-[acyl-carrier-protein] dehydratase (n-C14:0), EC 2.3.1.-, 2.3.1.85, 2.3.1.86, 4.2.1.59, 4.2.1.61
   (R)-3-Hydroxytetradecanoyl-[acyl-carrier protein] => H2O + Trans-Tetradec-2-enoyl-[acyl-carrier protein]  (cytosol)
   Genes: JHFHOD_01884 or JHFHOD_05073
   KEGG R04568; MetaNetX MNXR94879

2. Enoyl-[acyl-carrier-protein] reductase (NADH) (n-C14:0), EC 2.3.1.-
   H+ + NADH + Trans-Tetradec-2-enoyl-[acyl-carrier protein] => Myristoyl-ACP (n-C14:0ACP) + NAD+  (cytosol)
   Genes: JHFHOD_04069
   MetaNetX MNXR97851

3. Fatty-acyl-ACP hydrolase, EC 3.1.2.14
   H2O + Myristoyl-ACP (n-C14:0ACP) => Acyl carrier protein + H+ + Tetradecanoate (n-C14:0)  (cytosol)
   Genes: JHFHOD_03182
   MetaNetX MNXR99089

4. Acyl-[acyl-carrier-protein] synthetase (n-C14:0), EC 6.2.1.20
   Acyl carrier protein + ATP + Tetradecanoate (n-C14:0) => AMP + Myristoyl-ACP (n-C14:0ACP) + Diphosphate  (cytosol)
   Genes: JHFHOD_03304
   MetaNetX MNXR95138

5. Acyl-[acyl-carrier-protein] synthetase  (n-C16:0), EC 6.2.1.20
   Acyl carrier protein + ATP + Hexadecanoate (n-C16:0) => AMP + Palmitoyl-ACP (n-C16:0ACP) + Diphosphate  (cytosol)
   Genes: JHFHOD_03304
   MetaNetX MNXR95142

6. Fatty-acyl-ACP hydrolase, EC 3.1.2.14
   H2O + Palmitoyl-ACP (n-C16:0ACP) => Acyl carrier protein + H+ + Hexadecanoate (n-C16:0)  (cytosol)
   Genes: JHFHOD_03182
   MetaNetX MNXR99097

7. Acyl-[acyl-carrier-protein] synthetase  (n-C18:1)
   Acyl carrier protein + ATP + Octadecenoate (n-C18:1) => AMP + Cis-octadec-11-enoyl-[acyl-carrier protein] (n-C18:1) + Diphosphate  (cytosol)
   Genes: JHFHOD_03304
   MetaNetX MNXR95144

8. Acyl-[acyl-carrier-protein] synthetase  (n-C10:0), EC 6.2.1.20
   Acyl carrier protein + ATP + Decanoate (n-C10:0) => AMP + Decanoyl-ACP (n-C10:0ACP) + Diphosphate  (cytosol)
   Genes: JHFHOD_03304
   MetaNetX MNXR95147

9. Fatty-acyl-ACP hydrolase, EC 3.1.2.21
   Decanoyl-ACP (n-C10:0ACP) + H2O => Acyl carrier protein + Decanoate (n-C10:0) + H+  (cytosol)
   Genes: JHFHOD_03182
   MetaNetX MNXR99086

10. Enoyl-[acyl-carrier-protein] reductase (NADPH) (n-C14:0), EC 2.3.1.86
   H+ + NADPH + Trans-Tetradec-2-enoyl-[acyl-carrier protein] => Myristoyl-ACP (n-C14:0ACP) + NADP+  (cytosol)
   Genes: JHFHOD_04069
   MetaNetX MNXR97852

11. 3-oxoacyl-[acyl-carrier-protein] reductase (n-C4:0), EC 1.1.1.100
   Acetoacetyl-ACP + H+ + NADPH <=> (3R)-3-Hydroxyacyl-[acyl-carrier protein] + NADP+  (cytosol)
   Genes: JHFHOD_00341 or JHFHOD_01901 or JHFHOD_02851
   MetaNetX MNXR94950

12. 3-hydroxyacyl-[acyl-carrier-protein] dehydratase (n-C4:0), EC 4.2.1.58
   (3R)-3-Hydroxyacyl-[acyl-carrier protein] => But-2-enoyl-[acyl-carrier protein] + H2O  (cytosol)
   Genes: JHFHOD_01884 or JHFHOD_05073
   MetaNetX MNXR94885

13. D-alanine-D-alanine ligase (reversible), EC 6.3.2.4
   2 D-Alanine + ATP <=> ADP + D-Alanyl-D-alanine + H+ + Phosphate  (cytosol)
   Genes: JHFHOD_00958
   Rhea 11224, 11225; KEGG R01150; MetaNetX MNXR95678

14. UDP-N-acetylmuramoyl-L-alanyl-D-glutamyl-meso-2,6-diaminopimeloyl-D-alanyl-D-alanine synthetase, EC 6.3.2.10
   D-Alanyl-D-alanine + ATP + UDP-N-acetylmuramoyl-L-alanyl-D-gamma-glutamyl-meso-2,6-diaminopimelate => ADP + H+ + Phosphate + UDP-N-acetylmuramoyl-L-alanyl-D-glutamyl-meso-2,6-diaminopimeloyl-D-alanyl-D-alanine  (cytosol)
   Genes: JHFHOD_03393
   MetaNetX MNXR105094

15. Phospho-N-acetylmuramoyl-pentapeptide-transferase (meso-2,6-diaminopimelate), EC 2.7.8.13
   Undecaprenyl phosphate + UDP-N-acetylmuramoyl-L-alanyl-D-glutamyl-meso-2,6-diaminopimeloyl-D-alanyl-D-alanine => Undecaprenyl-diphospho-N-acetylmuramoyl-L-alanyl-D-glutamyl-meso-2,6-diaminopimeloyl-D-alanyl-D-alanine + UMP  (cytosol)
   Genes: JHFHOD_03987
   MetaNetX MNXR102373

16. UDP-N-acetylglucosamine-N-acetylmuramyl-(pentapeptide)pyrophosphoryl-undecaprenol N-acetylglucosamine transferase, EC 2.4.1.227
   UDP-N-acetyl-D-glucosamine + Undecaprenyl-diphospho-N-acetylmuramoyl-L-alanyl-D-glutamyl-meso-2,6-diaminopimeloyl-D-alanyl-D-alanine => H+ + Undecaprenyl-diphospho-N-acetylmuramoyl-(N-acetylglucosamine)-L-ala-D-glu-meso-2,6-diaminopimeloyl-D-ala-D-ala + UDP  (cytosol)
   Rhea 31227, 31228; KEGG R05032, R06174; MetaNetX MNXR139325

17. Ethanolamine ammonia-lyase, EC 4.3.1.7
   Ethanolamine => Acetaldehyde + Ammonium  (cytosol)
   Genes: JHFHOD_04850 or (JHFHOD_04850 and JHFHOD_04851)
   Rhea 15313, 15314; KEGG R00749; MetaNetX MNXR97968

18. Fatty-acid-CoA thioesterase (tetradecanoate), EC 3.1.2.2
   H2O + Tetradecanoyl-CoA (n-C14:0CoA) => CoA + H+ + Tetradecanoate (n-C14:0)  (cytosol)
   Genes: JHFHOD_04357
   MetaNetX MNXR99129

19. Fatty-acid-CoA thioesterase (hexadecanoate), EC 3.1.2.2, 3.1.2.22
   H2O + Palmitoyl-CoA (n-C16:0CoA) => CoA + H+ + Hexadecanoate (n-C16:0)  (cytosol)
   Genes: JHFHOD_04357
   Rhea 16645, 16646; KEGG R01274; MetaNetX MNXR99131

20. Fatty-acid-CoA thioesterase (hexadecenoate)
   H2O + Hexadecenoyl-CoA (n-C16:1CoA) => CoA + H+ + Hexadecenoate (n-C16:1)  (cytosol)
   Genes: JHFHOD_04357
   MetaNetX MNXR99132

21. Fatty-acid-CoA thioesterase (octadecanoate), EC 3.1.2.2
   H2O + Stearoyl-CoA (n-C18:0CoA) => CoA + H+ + Octadecanoate (n-C18:0)  (cytosol)
   Genes: JHFHOD_04710
   Rhea 30139, 30140; KEGG R08174; MetaNetX MNXR99133

22. Fatty-acid-CoA thioesterase (hexanoate)
   H2O + Hexanoyl-CoA (n-C6:0CoA) => CoA + H+ + Hexanoate (n-C6:0)  (cytosol)
   MetaNetX MNXR99139

23. Fatty-acid-CoA ligase (octadecenoate transport via vectoral Co-A coupling)
   ATP [cytosol] + CoA [cytosol] + H+ [periplasm] + Octadecenoate (n-C18:1) [periplasm] => AMP [cytosol] + H+ [cytosol] + Octadecenoyl-CoA (n-C18:1CoA) [cytosol] + Diphosphate [cytosol]
   MetaNetX MNXR99173

24. Glucosamine-1-phosphate N-acetyltransferase, EC 2.3.1.157, 2.3.1.4
   Acetyl-CoA + D-Glucosamine 1-phosphate => N-Acetyl-D-glucosamine 1-phosphate + CoA + H+  (cytosol)
   Genes: JHFHOD_03657
   MetaNetX MNXR99841

25. UDP-N-acetylglucosamine diphosphorylase, EC 2.7.7.23
   N-Acetyl-D-glucosamine 1-phosphate + H+ + UTP => Diphosphate + UDP-N-acetyl-D-glucosamine  (cytosol)
   Genes: JHFHOD_03657
   MetaNetX MNXR105033

26. UDP-N-acetylglucosamine 1-carboxyvinyltransferase, EC 2.5.1.7
   Phosphoenolpyruvate + UDP-N-acetyl-D-glucosamine => Phosphate + UDP-N-acetyl-3-O-(1-carboxyvinyl)-D-glucosamine  (cytosol)
   Genes: JHFHOD_02733
   Rhea 18681, 18682; KEGG R00660; MetaNetX MNXR105032

27. UDP-N-acetylenolpyruvoylglucosamine reductase, EC 1.3.1.98
   H+ + NADPH + UDP-N-acetyl-3-O-(1-carboxyvinyl)-D-glucosamine => NADP+ + UDP-N-acetylmuramate  (cytosol)
   Genes: JHFHOD_04399
   Rhea 12248, 12249; KEGG R03192; MetaNetX MNXR141027

28. UDP-N-acetylmuramoyl-L-alanine synthetase, EC 6.3.2.8
   L-Alanine + ATP + UDP-N-acetylmuramate => ADP + H+ + Phosphate + UDP-N-acetylmuramoyl-L-alanine  (cytosol)
   Genes: JHFHOD_01477 or JHFHOD_03983
   Rhea 23372, 23373; KEGG R03193; MetaNetX MNXR141024

29. UDP-N-acetylmuramoyl-L-alanyl-D-glutamate synthetase, EC 6.3.2.9
   ATP + D-Glutamate + UDP-N-acetylmuramoyl-L-alanine => ADP + H+ + Phosphate + UDP-N-acetylmuramoyl-L-alanyl-D-glutamate  (cytosol)
   Genes: JHFHOD_03986
   Rhea 16429, 16430; KEGG R02783; MetaNetX MNXR105038

30. UDP-N-acetylmuramoyl-L-alanyl-D-glutamyl-meso-2,6-diaminopimelate synthetase, EC 6.3.2.13
   Meso-2,6-Diaminoheptanedioate + ATP + UDP-N-acetylmuramoyl-L-alanyl-D-glutamate => ADP + H+ + Phosphate + UDP-N-acetylmuramoyl-L-alanyl-D-gamma-glutamyl-meso-2,6-diaminopimelate  (cytosol)
   Genes: JHFHOD_03988
   MetaNetX MNXR105013

31. UTP-glucose-1-phosphate uridylyltransferase (irreversible), EC 2.7.7.64, 2.7.7.9
   D-Glucose 1-phosphate + H+ + UTP => Diphosphate + UDPglucose  (cytosol)
   Genes: JHFHOD_03657
   Rhea 19889, 19890; KEGG R00289; MetaNetX MNXR143121

32. Glutamine-fructose-6-phosphate transaminase, EC 2.6.1.16
   D-Fructose 6-phosphate + L-Glutamine => D-Glucosamine 6-phosphate + L-Glutamate  (cytosol)
   Genes: JHFHOD_01763
   MetaNetX MNXR100107

33. Phosphoglucosamine mutase, EC 5.4.2.10
   D-Glucosamine 1-phosphate <=> D-Glucosamine 6-phosphate  (cytosol)
   Rhea 23424, 23425; KEGG R02060; MetaNetX MNXR102526

34. Glutamate racemase, EC 5.1.1.3
   D-Glutamate <=> L-Glutamate  (cytosol)
   Genes: JHFHOD_04433
   Rhea 12813, 12814; KEGG R00260; MetaNetX MNXR100288

35. Myo-inositol 1-phosphatase, EC 3.1.3.25
   H2O + 1D-myo-Inositol 1-phosphate => Myo-Inositol + Phosphate  (cytosol)
   Genes: JHFHOD_02720
   Rhea 27670, 27671; KEGG R01185; MetaNetX MNXR101570

36. Undecaprenyl-diphosphatase
   H2O + Undecaprenyl diphosphate => H+ + Phosphate + Undecaprenyl phosphate  (cytosol)
   Genes: JHFHOD_01905 or JHFHOD_02498
   Rhea 17069, 17070; MetaNetX MNXR105042

37. GDP-mannose phyrophosphatase, EC 3.6.1.-, 3.6.1.21
   GDP-D-mannose + H2O => GMP + 2 H+ + D-Mannose 1-phosphate  (cytosol)
   Genes: JHFHOD_01986
   Rhea 27978, 27979; KEGG R00881; MetaNetX MNXR100092

38. Mannose-1-phosphate guanylyltransferase (GDP), EC 2.7.7.22
   GDP + H+ + D-Mannose 1-phosphate => GDP-D-mannose + Phosphate  (cytosol)
   Genes: JHFHOD_00418 or JHFHOD_01453 or JHFHOD_02939
   Rhea 12905, 12906; KEGG R00883; MetaNetX MNXR101376